Phenazine biosynthesis - Streptomyces sp. 4F
KEGG pathway strf00405
Organism: Streptomyces sp. 4F (Prokaryotes > Bacteria > Actinomycetota > Streptomyces)
Derived from the reference map by orthology, which does not show that the pathway is active here.
Class: Metabolism > Biosynthesis of other secondary metabolites

Reactions
* Chorismate => 2-Amino-2-deoxyisochorismate. 2-Amino-2-deoxyisochorismate + L-Glutamate <=> Chorismate + L-Glutamine (R08956, EC 2.6.1.86). Catalysed by 2-amino-4-deoxychorismate synthase: ASR50_10340.
* Chorismate => Anthranilate. Chorismate + L-Glutamine <=> Anthranilate + Pyruvate + L-Glutamate (R00986, EC 4.1.3.27). Catalysed by anthranilate synthase component I: ASR50_09965.
